Pathway: Glyoxylate and dicarboxylate metabolism - Mycoplasmopsis fermentans JER
KEGG pathway mfr00630
Organism: Mycoplasmopsis fermentans JER (Prokaryotes > Bacteria > Mycoplasmatota > Mycoplasmopsis)
Projected from a reference pathway through KEGG orthologs, so not all of it need apply to this organism.
Class: Metabolism > Carbohydrate metabolism

[Reactions]
  Glycine => L-Serine. 5,10-Methylenetetrahydrofolate + Glycine + H2O <=> Tetrahydrofolate + L-Serine (R00945, EC 2.1.2.1). Catalysed by glycine hydroxymethyltransferase: glyA (MFE_01080).
  Glycine => Ammonia. Glycine + Tetrahydrofolate + NAD+ <=> 5,10-Methylenetetrahydrofolate + Ammonia + CO2 + NADH + H+ (R01221, EC 1.4.1.27). Catalysed by dihydrolipoyl dehydrogenase: pdhD (MFE_06870).
  4-Hydroxy-2-oxoglutarate <=> Pyruvate + Glyoxylate (R00470, EC 4.1.3.42). Catalysed by 2-dehydro-3-deoxyphosphogluconate aldolase / (4S)-4-hydroxy-2-oxoglutarate aldolase: eda (MFE_04760).
